A KEGG organism pathway
Organism: Streptococcus anginosus C238 (Prokaryotes > Bacteria > Bacilli > Streptococcus)
Genes are placed on KEGG's reference pathway by orthology. The organism may not use every step.

[Reaction sequence 1]
Step 1: Oxaloacetate + Acetyl-CoA <=> Citrate. Citrate + CoA <=> Acetyl-CoA + H2O + Oxaloacetate (R00351, EC 2.3.3.5). Catalysed by 2-methylcitrate synthase: citZ (SANR_0544).
Step 2: Citrate <=> Isocitrate. Citrate <=> cis-Aconitate + H2O (R01325, EC 4.2.1.3). Catalysed by aconitate hydratase A / 2-methylisocitrate dehydratase: acnA (SANR_0543). Then: Isocitrate <=> cis-Aconitate + H2O (R01900, EC 4.2.1.3). Catalysed by aconitate hydratase A / 2-methylisocitrate dehydratase: acnA. Alternatively: Citrate <=> Isocitrate (R01324, EC 4.2.1.3). Catalysed by aconitate hydratase A / 2-methylisocitrate dehydratase: acnA.
Step 3: Isocitrate => 2-Oxoglutarate. Isocitrate + NADP+ <=> Oxalosuccinate + NADPH + H+ (R01899, EC 1.1.1.42). Catalysed by isocitrate dehydrogenase: icd (SANR_0545). Then: Oxalosuccinate <=> 2-Oxoglutarate + CO2 (R00268, EC 1.1.1.42). Catalysed by isocitrate dehydrogenase: icd. Alternatively: Isocitrate + NADP+ <=> 2-Oxoglutarate + CO2 + NADPH + H+ (R00267, EC 1.1.1.42). Catalysed by isocitrate dehydrogenase: icd.

[Reaction sequence 2]
Step 1: Pyruvate + Thiamin diphosphate => 2-(alpha-Hydroxyethyl)thiamine diphosphate. Pyruvate + Thiamin diphosphate <=> 2-(alpha-Hydroxyethyl)thiamine diphosphate + CO2 (R00014, EC 1.2.4.1). Catalysed by pyruvate dehydrogenase E1 component subunit alpha: acoA (SANR_1028); pyruvate dehydrogenase E1 component subunit beta: acoB (SANR_1027).
Step 2: 2-(alpha-Hydroxyethyl)thiamine diphosphate + Enzyme N6-(lipoyl)lysine <=> [Dihydrolipoyllysine-residue acetyltransferase] S-acetyldihydrolipoyllysine + Thiamin diphosphate (R03270, EC 1.2.4.1). Catalysed by pyruvate dehydrogenase E1 component subunit alpha: acoA; pyruvate dehydrogenase E1 component subunit beta: acoB.
Step 3: [Dihydrolipoyllysine-residue acetyltransferase] S-acetyldihydrolipoyllysine <=> Acetyl-CoA + Enzyme N6-(dihydrolipoyl)lysine. Acetyl-CoA + Enzyme N6-(dihydrolipoyl)lysine <=> CoA + [Dihydrolipoyllysine-residue acetyltransferase] S-acetyldihydrolipoyllysine (R02569, EC 2.3.1.12). Catalysed by pyruvate dehydrogenase E2 component (dihydrolipoyllysine-residue acetyltransferase): acoC (SANR_1026).
Alternative to steps 1-3: Pyruvate => Acetyl-CoA. Pyruvate + CoA + NAD+ <=> Acetyl-CoA + CO2 + NADH + H+ (R00209, EC 1.2.1.104). Catalysed by pyruvate dehydrogenase E1 component subunit alpha: acoA; pyruvate dehydrogenase E1 component subunit beta: acoB; dihydrolipoyl dehydrogenase: acoL (SANR_1025); pyruvate dehydrogenase E2 component (dihydrolipoyllysine-residue acetyltransferase): acoC.
Step 4: Enzyme N6-(dihydrolipoyl)lysine <=> Enzyme N6-(lipoyl)lysine. Enzyme N6-(dihydrolipoyl)lysine + NAD+ <=> Enzyme N6-(lipoyl)lysine + NADH + H+ (R07618, EC 1.8.1.4). Catalysed by dihydrolipoyl dehydrogenase: acoL.

[Further reactions]
Oxaloacetate => Phosphoenolpyruvate. ATP + Oxaloacetate <=> ADP + Phosphoenolpyruvate + CO2 (R00341, EC 4.1.1.49). Catalysed by phosphoenolpyruvate carboxykinase (ATP): pckA (SANR_0470).

Name of this pathway: Citrate cycle (TCA cycle) - Streptococcus anginosus C238
KEGG pathway sanc00020
Class: Metabolism > Carbohydrate metabolism

[Modules complete in this genome]
Citrate cycle, first carbon oxidation, oxaloacetate => 2-oxoglutarate (M00010)
Gluconeogenesis, oxaloacetate => fructose-6P (M00003)
Pyruvate oxidation, pyruvate => acetyl-CoA (M00307)
